Folate transport and metabolism - Pseudomonas aeruginosa LES431
KEGG pathway pael04981
Organism: Pseudomonas aeruginosa LES431 (Prokaryotes > Bacteria > other Gammaproteobacteria > Pseudomonas)
The steps and any description are KEGG's general ones. This genome's genes are matched to them by orthology.
Class: Organismal Systems > Digestive system

Genes:
* T223_28740: 5-formyltetrahydrofolate cyclo-ligase [K01934; EC 6.3.3.2]
* T223_01765: diacylglycerol kinase [K00287; EC 1.5.1.3]
* glyA (T223_14610): serine hydroxymethyltransferase [K00600; EC 2.1.2.1]
* glyA (T223_25465): serine hydroxymethyltransferase [K00600; EC 2.1.2.1]
* glyA (T223_29720): serine hydroxymethyltransferase [K00600; EC 2.1.2.1]
* T223_01725: thymidylate synthase [K00560; EC 2.1.1.45]
* metH (T223_17790): B12-dependent methionine synthase [K00548; EC 2.1.1.13]
